phosphatidylcholine biosynthesis I in an organism or community that the file does not name
Subsystem of L_lactis_NZ9000 (DriesClose/Validation-PaRMMoSaHN), a genome-scale metabolic model of an organism or community that the file does not name. It holds 7 reactions and 2 genes.

1. ATP:choline phosphotransferase, EC 2.7.1.32
   ATP + Choline → H+ + ADP + Phosphocholine  (cytosol)
   Genes: KDHFCO_09380

2. CTP:choline-phosphate cytidylyltransferase, EC 2.7.7.15
   CTP + Phosphocholine ⇌ PPi + CDPcholine  (cytosol)

3. CDP-choline:1,2-diacyl-sn-glycerol cholinephosphotransferase, EC 2.7.8.2, 2.7.8.16
   CDPcholine + 1,2-Diacyl-sn-glycerol → H+ + CMP + Lecithin  (cytosol)
   Genes: KDHFCO_10255

4. CDP-choline:1-alkyl-2-acetylglycerol cholinephosphotransferase, EC 2.7.8.2, 2.7.8.16
   CDPcholine + 1-Alkyl-2-acetyl-sn-glycerol ⇌ H+ + CMP + 2-Acetyl-1-alkyl-sn-glycero-3-phosphocholine  (cytosol)
   Genes: KDHFCO_10255

5. rxn07266, EC 2.7.8.2, 2.7.8.16
   CDPcholine + 1-Alkyl-2-acylglycerol ⇌ H+ + CMP + 1-Radyl-2-acyl-sn-glycero-3-phosphocholine  (cytosol)
   Genes: KDHFCO_10255

6. CTP:choline-phosphate cytidylyltransferase, EC 2.7.7.15
   CTP + 2-Trimethylaminoethylphosphonate ⇌ PPi + CMP-2-trimethylaminoethylphosphonate  (cytosol)

7. CMP-N-trimethyl-2-aminoethylphosphonate:1,2-diacylglycerol cholinephosphotransferase, EC 2.7.8.2, 2.7.8.16
   CMP-2-trimethylaminoethylphosphonate + 1,2-Diacyl-sn-glycerol ⇌ H+ + CMP + Diacylglyceryl-2-trimethylaminoethylphosphonate  (cytosol)
   Genes: KDHFCO_10255